Phenylalanine metabolism in Lactiplantibacillus plantarum
Subsystem of Lactobacillus plantarum strain Nizo2726 (Tjmoutinho/Lactobacillus), a genome-scale metabolic model of Lactiplantibacillus plantarum. It holds 3 reactions and 4 genes.
The model file names no subsystems; reactions are grouped by the subsystem or pathway that their identifiers have in BiGG, VMH, KEGG or MetaCyc, so a group may be only a fragment of its pathway.

1. 2-phenylacetamide amidohydrolase, EC 3.5.1.4
   H2O + H+ + 2-Phenylacetamide ⇌ NH3 + PACT  (cytosol)
   Genes: 1590_._206_._peg_._1118

2. acetaldehyde:NAD+ oxidoreductase (CoA-acetylating), EC 1.2.1.10
   NAD + CoA + Acetaldehyde ⇌ NADH + Acetyl-CoA + H+  (cytosol)
   Genes: 1590_._206_._peg_._1042 or 1590_._206_._peg_._2336

3. L-Phenylalanine:2-oxoglutarate aminotransferase, EC 2.6.1.1, 2.6.1.5, 2.6.1.57
   2-Oxoglutarate + L-Phenylalanine ⇌ L-Glutamate + Phenylpyruvate  (cytosol)
   Genes: 1590_._206_._peg_._1427

Genes: 1590_._206_._peg_._1118, 1590_._206_._peg_._1042, 1590_._206_._peg_._2336, 1590_._206_._peg_._1427